A KEGG organism pathway
Organism: Bacillus velezensis UCMB5033 (Prokaryotes > Bacteria > Bacilli > Bacillus)
Genes are placed on KEGG's reference pathway by orthology. The organism may not use every step.

[Reaction sequence 1]
1) Pyruvate + Thiamin diphosphate => 2-(alpha-Hydroxyethyl)thiamine diphosphate. Pyruvate + Thiamin diphosphate <=> 2-(alpha-Hydroxyethyl)thiamine diphosphate + CO2 (R00014, EC 1.2.4.1). Catalysed by pyruvate dehydrogenase E1 component subunit alpha: pdhA (RBAU_1424); pyruvate dehydrogenase E1 component subunit beta: pdhB (RBAU_1425).
2) 2-(alpha-Hydroxyethyl)thiamine diphosphate + Enzyme N6-(lipoyl)lysine <=> [Dihydrolipoyllysine-residue acetyltransferase] S-acetyldihydrolipoyllysine + Thiamin diphosphate (R03270, EC 1.2.4.1). Catalysed by pyruvate dehydrogenase E1 component subunit alpha: pdhA; pyruvate dehydrogenase E1 component subunit beta: pdhB.
3) [Dihydrolipoyllysine-residue acetyltransferase] S-acetyldihydrolipoyllysine => Acetyl-CoA + Enzyme N6-(dihydrolipoyl)lysine. Acetyl-CoA + Enzyme N6-(dihydrolipoyl)lysine <=> CoA + [Dihydrolipoyllysine-residue acetyltransferase] S-acetyldihydrolipoyllysine (R02569, EC 2.3.1.12). Catalysed by pyruvate dehydrogenase E2 component (dihydrolipoyllysine-residue acetyltransferase): acoC (RBAU_0807), pdhC (RBAU_1426).
  Alternative to steps 1-3: Pyruvate => Acetyl-CoA. Pyruvate + CoA + NAD+ <=> Acetyl-CoA + CO2 + NADH + H+ (R00209, EC 1.2.1.104). Catalysed by pyruvate dehydrogenase E1 component subunit alpha: pdhA; pyruvate dehydrogenase E1 component subunit beta: pdhB; dihydrolipoyl dehydrogenase: acoL (RBAU_0808), pdhD (RBAU_1427), lpdV (RBAU_2370); pyruvate dehydrogenase E2 component (dihydrolipoyllysine-residue acetyltransferase): acoC, pdhC.
4) Enzyme N6-(dihydrolipoyl)lysine <=> Enzyme N6-(lipoyl)lysine. Enzyme N6-(dihydrolipoyl)lysine + NAD+ <=> Enzyme N6-(lipoyl)lysine + NADH + H+ (R07618, EC 1.8.1.4). Catalysed by dihydrolipoyl dehydrogenase: acoL, pdhD, lpdV.

[Reaction sequence 2]
1) Glycine + Lipoylprotein <=> [Protein]-S8-aminomethyldihydrolipoyllysine + CO2 (R03425, EC 1.4.4.2). Catalysed by glycine cleavage system P protein (glycine dehydrogenase) subunit 1: gcvPA (RBAU_2424); glycine cleavage system P protein (glycine dehydrogenase) subunit 2: gcvPB (RBAU_2423).
2) [Protein]-S8-aminomethyldihydrolipoyllysine + Tetrahydrofolate <=> Dihydrolipoylprotein + 5,10-Methylenetetrahydrofolate + Ammonia (R04125, EC 2.1.2.10). Catalysed by glycine cleavage system T protein (aminomethyltransferase): gcvT (RBAU_2425).
3) Dihydrolipoylprotein <=> Lipoylprotein. Dihydrolipoylprotein + NAD+ <=> Lipoylprotein + NADH + H+ (R03815, EC 1.8.1.4). Catalysed by dihydrolipoyl dehydrogenase: acoL, pdhD, lpdV.
4) From the substrate of step 2: Glycine + Tetrahydrofolate => Ammonia + 5,10-Methylenetetrahydrofolate. Glycine + Tetrahydrofolate + NAD+ <=> 5,10-Methylenetetrahydrofolate + Ammonia + CO2 + NADH + H+ (R01221, EC 1.4.1.27). Catalysed by glycine cleavage system P protein (glycine dehydrogenase) subunit 1: gcvPA; glycine cleavage system P protein (glycine dehydrogenase) subunit 2: gcvPB; dihydrolipoyl dehydrogenase: acoL, pdhD, lpdV; glycine cleavage system T protein (aminomethyltransferase): gcvT; glycine cleavage system H protein: gcvH (RBAU_3122).

[Reaction sequence 3]
1) Octanoyl-[acp] => [Glycine cleavage system H]-N6-octanoyl-L-lysine. Octanoyl-[acp] + Glycine cleavage system H <=> [Glycine cleavage system H]-N6-octanoyl-L-lysine + Acyl-carrier protein (R12428, EC 2.3.1.181). Catalysed by lipoyl(octanoyl) transferase: lipM (RBAU_2421).
2) [Glycine cleavage system H]-N6-octanoyl-L-lysine => Dihydrolipoylprotein. [Glycine cleavage system H]-N6-octanoyl-L-lysine + [Fe-S] cluster scaffold protein carrying a [4Fe-4S]2+ cluster + 2 S-Adenosyl-L-methionine + 2 Reduced [2Fe-2S] ferredoxin + 8 H+ <=> Dihydrolipoylprotein + [Fe-S] cluster scaffold protein + 2 Hydrogen sulfide + 4 Fe2+ + 2 L-Methionine + 2 5'-Deoxyadenosine + 2 Oxidized [2Fe-2S] ferredoxin (R12424, EC 2.8.1.8). Catalysed by lipoyl synthase: lipA (RBAU_3073).
3) Dihydrolipoylprotein => Enzyme N6-(dihydrolipoyl)lysine. Dihydrolipoylprotein + Lipoyl-carrier protein E2 <=> Glycine cleavage system H + Enzyme N6-(dihydrolipoyl)lysine (R12432, EC 2.3.1.204). Catalysed by lipoyl-[GcvH]:protein N-lipoyltransferase: lipL (RBAU_3620).

[Further reactions]
  [Lipoyl-carrier protein E2]-N6-octanoyl-L-lysine => Enzyme N6-(dihydrolipoyl)lysine. [Lipoyl-carrier protein E2]-N6-octanoyl-L-lysine + [Fe-S] cluster scaffold protein carrying a [4Fe-4S]2+ cluster + 2 S-Adenosyl-L-methionine + 2 Reduced [2Fe-2S] ferredoxin + 8 H+ <=> Enzyme N6-(dihydrolipoyl)lysine + [Fe-S] cluster scaffold protein + 2 Hydrogen sulfide + 4 Fe2+ + 2 L-Methionine + 2 5'-Deoxyadenosine + 2 Oxidized [2Fe-2S] ferredoxin (R12423, EC 2.8.1.8). Catalysed by lipoyl synthase: lipA.
  Links Enzyme N6-(dihydrolipoyl)lysine + 2-Methylpropanoyl-CoA and [Dihydrolipoyllysine-residue (2-methylpropanoyl)transferase] S-(2-methylpropanoyl)dihydrolipoyllysine. 2-Methylpropanoyl-CoA + Enzyme N6-(dihydrolipoyl)lysine <=> CoA + [Dihydrolipoyllysine-residue (2-methylpropanoyl)transferase] S-(2-methylpropanoyl)dihydrolipoyllysine (R02662, EC 2.3.1.168). Catalysed by 2-oxoisovalerate dehydrogenase E2 component (dihydrolipoyl transacylase): bkdB (RBAU_2367).
  Links Enzyme N6-(dihydrolipoyl)lysine + (S)-2-Methylbutanoyl-CoA and [Dihydrolipoyllysine-residue (2-methylpropanoyl)transferase] S-(2-methylbutanoyl)dihydrolipoyllysine. (S)-2-Methylbutanoyl-CoA + Enzyme N6-(dihydrolipoyl)lysine <=> CoA + [Dihydrolipoyllysine-residue (2-methylpropanoyl)transferase] S-(2-methylbutanoyl)dihydrolipoyllysine (R03174, EC 2.3.1.168). Catalysed by 2-oxoisovalerate dehydrogenase E2 component (dihydrolipoyl transacylase): bkdB.
  Links Enzyme N6-(dihydrolipoyl)lysine + 3-Methylbutanoyl-CoA and [Dihydrolipoyllysine-residue (2-methylpropanoyl)transferase] S-(3-methylbutanoyl)dihydrolipoyllysine. 3-Methylbutanoyl-CoA + Enzyme N6-(dihydrolipoyl)lysine <=> CoA + [Dihydrolipoyllysine-residue (2-methylpropanoyl)transferase] S-(3-methylbutanoyl)dihydrolipoyllysine (R04097, EC 2.3.1.168). Catalysed by 2-oxoisovalerate dehydrogenase E2 component (dihydrolipoyl transacylase): bkdB.
  2-Oxoglutarate + Thiamin diphosphate => 3-Carboxy-1-hydroxypropyl-ThPP. 2-Oxoglutarate + Thiamin diphosphate <=> 3-Carboxy-1-hydroxypropyl-ThPP + CO2 (R00621, EC 1.2.4.2). Catalysed by 2-oxoglutarate dehydrogenase E1 component: odhA (RBAU_1882).
  3-Carboxy-1-hydroxypropyl-ThPP + Enzyme N6-(lipoyl)lysine <=> [Dihydrolipoyllysine-residue succinyltransferase] S-succinyldihydrolipoyllysine + Thiamin diphosphate (R03316, EC 1.2.4.2). Catalysed by 2-oxoglutarate dehydrogenase E1 component: odhA.
  Links Thiamin diphosphate + 3-Methyl-2-oxobutanoic acid and 2-Methyl-1-hydroxypropyl-ThPP. 3-Methyl-2-oxobutanoic acid + Thiamin diphosphate <=> 2-Methyl-1-hydroxypropyl-ThPP + CO2 (R07599, EC 1.2.4.4). Catalysed by 2-oxoisovalerate dehydrogenase E1 component subunit alpha: bkdAA (RBAU_2369); 2-oxoisovalerate dehydrogenase E1 component subunit beta: bkdAB (RBAU_2368).
  Links 2-Methyl-1-hydroxypropyl-ThPP + Enzyme N6-(lipoyl)lysine and Thiamin diphosphate + [Dihydrolipoyllysine-residue (2-methylpropanoyl)transferase] S-(2-methylpropanoyl)dihydrolipoyllysine. 2-Methyl-1-hydroxypropyl-ThPP + Enzyme N6-(lipoyl)lysine <=> [Dihydrolipoyllysine-residue (2-methylpropanoyl)transferase] S-(2-methylpropanoyl)dihydrolipoyllysine + Thiamin diphosphate (R07600, EC 1.2.4.4). Catalysed by 2-oxoisovalerate dehydrogenase E1 component subunit alpha: bkdAA; 2-oxoisovalerate dehydrogenase E1 component subunit beta: bkdAB.
  Links Thiamin diphosphate + 4-Methyl-2-oxopentanoate and 3-Methyl-1-hydroxybutyl-ThPP. 4-Methyl-2-oxopentanoate + Thiamin diphosphate <=> 3-Methyl-1-hydroxybutyl-ThPP + CO2 (R07601, EC 1.2.4.4). Catalysed by 2-oxoisovalerate dehydrogenase E1 component subunit alpha: bkdAA; 2-oxoisovalerate dehydrogenase E1 component subunit beta: bkdAB.
  Links 3-Methyl-1-hydroxybutyl-ThPP + Enzyme N6-(lipoyl)lysine and Thiamin diphosphate + [Dihydrolipoyllysine-residue (2-methylpropanoyl)transferase] S-(3-methylbutanoyl)dihydrolipoyllysine. 3-Methyl-1-hydroxybutyl-ThPP + Enzyme N6-(lipoyl)lysine <=> [Dihydrolipoyllysine-residue (2-methylpropanoyl)transferase] S-(3-methylbutanoyl)dihydrolipoyllysine + Thiamin diphosphate (R07602, EC 1.2.4.4). Catalysed by 2-oxoisovalerate dehydrogenase E1 component subunit alpha: bkdAA; 2-oxoisovalerate dehydrogenase E1 component subunit beta: bkdAB.
  Links Thiamin diphosphate + (S)-3-Methyl-2-oxopentanoic acid and 2-Methyl-1-hydroxybutyl-ThPP. (S)-3-Methyl-2-oxopentanoic acid + Thiamin diphosphate <=> 2-Methyl-1-hydroxybutyl-ThPP + CO2 (R07603, EC 1.2.4.4). Catalysed by 2-oxoisovalerate dehydrogenase E1 component subunit alpha: bkdAA; 2-oxoisovalerate dehydrogenase E1 component subunit beta: bkdAB.
  Links 2-Methyl-1-hydroxybutyl-ThPP + Enzyme N6-(lipoyl)lysine and Thiamin diphosphate + [Dihydrolipoyllysine-residue (2-methylpropanoyl)transferase] S-(2-methylbutanoyl)dihydrolipoyllysine. 2-Methyl-1-hydroxybutyl-ThPP + Enzyme N6-(lipoyl)lysine <=> [Dihydrolipoyllysine-residue (2-methylpropanoyl)transferase] S-(2-methylbutanoyl)dihydrolipoyllysine + Thiamin diphosphate (R07604, EC 1.2.4.4). Catalysed by 2-oxoisovalerate dehydrogenase E1 component subunit alpha: bkdAA; 2-oxoisovalerate dehydrogenase E1 component subunit beta: bkdAB.
  [Dihydrolipoyllysine-residue succinyltransferase] S-glutaryldihydrolipoyllysine => Enzyme N6-(dihydrolipoyl)lysine + Glutaryl-CoA. Glutaryl-CoA + Enzyme N6-(dihydrolipoyl)lysine <=> CoA + [Dihydrolipoyllysine-residue succinyltransferase] S-glutaryldihydrolipoyllysine (R02571, EC 2.3.1.61). Catalysed by 2-oxoglutarate dehydrogenase E2 component (dihydrolipoamide succinyltransferase): odhB (RBAU_1881).
  [Dihydrolipoyllysine-residue succinyltransferase] S-succinyldihydrolipoyllysine => Succinyl-CoA + Enzyme N6-(dihydrolipoyl)lysine. Succinyl-CoA + Enzyme N6-(dihydrolipoyl)lysine <=> CoA + [Dihydrolipoyllysine-residue succinyltransferase] S-succinyldihydrolipoyllysine (R02570, EC 2.3.1.61). Catalysed by 2-oxoglutarate dehydrogenase E2 component (dihydrolipoamide succinyltransferase): odhB.
  (R)-Lipoate => Lipoyl-AMP. ATP + (R)-Lipoate <=> Diphosphate + Lipoyl-AMP (R07770, EC 6.3.1.20). Catalysed by lipoate---protein ligase: lplJ (RBAU_1007).
  Octanoic acid => [Lipoyl-carrier protein E2]-N6-octanoyl-L-lysine. ATP + Octanoic acid + Lipoyl-carrier protein E2 <=> [Lipoyl-carrier protein E2]-N6-octanoyl-L-lysine + AMP + Diphosphate (R12429, EC 6.3.1.20). Catalysed by lipoate---protein ligase: lplJ.
  (R)-Lipoate => Lipoylprotein. ATP + (R)-Lipoate + Glycine cleavage system H <=> Lipoylprotein + AMP + Diphosphate (R12433, EC 6.3.1.20). Catalysed by lipoate---protein ligase: lplJ.
  Dihydrolipoate => Dihydrolipoyl-AMP. ATP + Dihydrolipoate <=> Dihydrolipoyl-AMP + Diphosphate (R12434). Catalysed by lipoate---protein ligase: lplJ.
  (R)-Lipoate => Enzyme N6-(lipoyl)lysine. ATP + (R)-Lipoate + Lipoyl-carrier protein E2 <=> Enzyme N6-(lipoyl)lysine + AMP + Diphosphate (R12449, EC 6.3.1.20). Catalysed by lipoate---protein ligase: lplJ.

[Compounds on the reference map, across all species]
CO2; Ammonia; Pyruvate; Acetyl-CoA; 2-Oxoglutarate; Glycine; Thiamin diphosphate; Succinyl-CoA; Tetrahydrofolate; 3-Methyl-2-oxobutanoic acid; 5,10-Methylenetetrahydrofolate; 4-Methyl-2-oxopentanoate; 2-Oxoadipate; Glutaryl-CoA; 2-Methylpropanoyl-CoA; (S)-3-Methyl-2-oxopentanoic acid; [Protein]-S8-aminomethyldihydrolipoyllysine; Octanoyl-CoA; Lipoylprotein; Dihydrolipoate; 3-Methylbutanoyl-CoA; Dihydrolipoylprotein; 2-(alpha-Hydroxyethyl)thiamine diphosphate; 3-Carboxy-1-hydroxypropyl-ThPP; Octanoyl-[acp]; [Dihydrolipoyllysine-residue succinyltransferase] S-glutaryldihydrolipoyllysine; Octanoic acid; Enzyme N6-(lipoyl)lysine; Enzyme N6-(dihydrolipoyl)lysine; 3-Methyl-1-hydroxybutyl-ThPP; [Dihydrolipoyllysine-residue (2-methylpropanoyl)transferase] S-(3-methylbutanoyl)dihydrolipoyllysine; 2-Methyl-1-hydroxypropyl-ThPP; [Dihydrolipoyllysine-residue (2-methylpropanoyl)transferase] S-(2-methylpropanoyl)dihydrolipoyllysine; 2-Methyl-1-hydroxybutyl-ThPP; [Dihydrolipoyllysine-residue (2-methylpropanoyl)transferase] S-(2-methylbutanoyl)dihydrolipoyllysine; (S)-2-Methylbutanoyl-CoA; Lipoyl-AMP; (R)-Lipoate; [Dihydrolipoyllysine-residue succinyltransferase] S-succinyldihydrolipoyllysine; [Dihydrolipoyllysine-residue acetyltransferase] S-acetyldihydrolipoyllysine; [Glycine cleavage system H]-N6-octanoyl-L-lysine; [Lipoyl-carrier protein E2]-N6-octanoyl-L-lysine; Dihydrolipoyl-AMP; 4-Carboxy-1-hydroxybutyryl-ThPP

Name of this pathway: Lipoic acid metabolism - Bacillus velezensis UCMB5033
KEGG pathway bama00785
Class: Metabolism > Metabolism of cofactors and vitamins

[Modules complete in this genome]
  Glycine cleavage system (M00621)
  Pyruvate oxidation, pyruvate => acetyl-CoA (M00307)
  Lipoic acid biosynthesis, animals and bacteria, octanoyl-ACP => dihydrolipoyl-H => dihydrolipoyl-E2 (M00883)

[Related pathways]
  Citrate cycle (TCA cycle); Fatty acid biosynthesis; Glycine, serine and threonine metabolism; Valine, leucine and isoleucine degradation; Lysine degradation; Pyruvate metabolism
